# Porphyrin metabolism - Thermococcus sp. AM4
KEGG pathway tha00860
Organism: Thermococcus sp. AM4 (Prokaryotes > Archaea > Methanobacteriota > Thermococcus)
The steps and any description are KEGG's general ones. This genome's genes are matched to them by orthology.
Class: Metabolism > Metabolism of cofactors and vitamins

Cobalamin biosynthesis, cobyrinate a,c-diamide => cobalamin (module M00122, partly present):
1) Cob(II)yrinate a,c diamide => Adenosyl cobyrinate a,c diamide. 2 ATP + 2 Cob(II)yrinate a,c diamide + [Reduced NADPH---hemoprotein reductase] <=> 2 Triphosphate + 2 Adenosyl cobyrinate a,c diamide + [Oxidized NADPH---hemoprotein reductase] (R12184, EC 2.5.1.17). Catalysed by cob(I)alamin adenosyltransferase: TAM4_1930; cob(I)alamin adenosyltransferase: TAM4_1246.
2) Adenosyl cobyrinate a,c diamide => Adenosyl cobyrinate hexaamide. Adenosyl cobyrinate a,c diamide + 4 L-Glutamine + 4 ATP + 4 H2O <=> Adenosyl cobyrinate hexaamide + 4 L-Glutamate + 4 Orthophosphate + 4 ADP (R05225, EC 6.3.5.10). Catalysed by adenosylcobyric acid synthase: TAM4_683.
3) Adenosyl cobyrinate hexaamide => Adenosyl cobinamide. ATP + Adenosyl cobyrinate hexaamide + (R)-1-Aminopropan-2-ol <=> ADP + Orthophosphate + Adenosyl cobinamide (R07302, EC 6.3.1.10). Catalysed by adenosylcobinamide-phosphate synthase: TAM4_688.
4) Adenosyl cobinamide => Adenosyl cobinamide phosphate. Reaction R05221 or R06558. No gene is listed for this step.
  Alternative to steps 3-4: Adenosyl cobyrinate hexaamide => Adenosyl cobinamide phosphate. Adenosyl cobyrinate hexaamide + D-1-Aminopropan-2-ol O-phosphate + ATP <=> Adenosyl cobinamide phosphate + ADP + Orthophosphate (R06529, EC 6.3.1.10). Catalysed by adenosylcobinamide-phosphate synthase: TAM4_688.
5) Adenosyl cobinamide phosphate => Adenosine-GDP-cobinamide. Adenosyl cobinamide phosphate + GTP <=> Adenosine-GDP-cobinamide + Diphosphate (R05222, EC 2.7.7.62). Catalysed by adenosylcobinamide-phosphate guanylyltransferase: TAM4_534.
6) New starting compound: Dimethylbenzimidazole => N1-(5-Phospho-alpha-D-ribosyl)-5,6-dimethylbenzimidazole. Reaction R04148. No gene is listed for this step.
7) N1-(5-Phospho-alpha-D-ribosyl)-5,6-dimethylbenzimidazole => alpha-Ribazole. Reaction R04594. No gene is listed for this step.
8) Adenosine-GDP-cobinamide + alpha-Ribazole => Cobamide coenzyme. Cobamide coenzyme + GMP <=> Adenosine-GDP-cobinamide + alpha-Ribazole (R05223, EC 2.7.8.26). Catalysed by adenosylcobinamide-GDP ribazoletransferase: TAM4_434.

Further reactions:
  L-Glutamate => L-Glutamyl-tRNA(Glu). tRNA(Glu) + L-Glutamate + ATP <=> L-Glutamyl-tRNA(Glu) + Diphosphate + AMP (R05578, EC 6.1.1.17). Catalysed by glutamyl-tRNA synthetase: TAM4_1822.
  Protoporphyrinogen IX => Protoporphyrin. Protoporphyrinogen IX + 3 Quinone <=> Protoporphyrin + 3 Hydroquinone (R09489, EC 1.3.5.3). Catalysed by menaquinone-dependent protoporphyrinogen oxidase: TAM4_2076.
  Protoporphyrin => Heme. Protoporphyrin + Fe2+ <=> Heme + 2 H+ (R00310, EC 4.98.1.1). Catalysed by protoporphyrin/coproporphyrin ferrochelatase: TAM4_2206.
  Coproporphyrin III => Fe-coproporphyrin III. Fe-coproporphyrin III + 2 H+ <=> Coproporphyrin III + Fe2+ (R11329, EC 4.99.1.9). Catalysed by protoporphyrin/coproporphyrin ferrochelatase: TAM4_2206.
  Fe-coproporphyrin III => Heme. Fe-coproporphyrin III + 2 S-Adenosyl-L-methionine <=> Heme + 2 CO2 + 2 5'-Deoxyadenosine + 2 L-Methionine (R12002, EC 1.3.98.6). Catalysed by AdoMet-dependent heme synthase: TAM4_2088.
  Cob(I)yrinate a,c diamide => Adenosyl cobyrinate a,c diamide. Cob(I)yrinate a,c diamide + ATP <=> Adenosyl cobyrinate a,c diamide + Triphosphate (R05220, EC 2.5.1.17). Catalysed by cob(I)alamin adenosyltransferase: TAM4_1930; cob(I)alamin adenosyltransferase: TAM4_1246.
  Adenosyl cobinamide => Adenosyl cobyrinate hexaamide. Adenosyl cobyrinate hexaamide + (R)-1-Aminopropan-2-ol <=> Adenosyl cobinamide + H2O (R05226, EC 3.5.1.90). Catalysed by adenosylcobinamide hydrolase: TAM4_743.
  Cob(I)alamin => Cobamide coenzyme. ATP + Cob(I)alamin <=> Triphosphate + Cobamide coenzyme (R01492, EC 2.5.1.17). Catalysed by cob(I)alamin adenosyltransferase: TAM4_1930; cob(I)alamin adenosyltransferase: TAM4_1246.
  Cobinamide => Adenosyl cobinamide. ATP + Cobinamide <=> Triphosphate + Adenosyl cobinamide (R07268, EC 2.5.1.17). Catalysed by cob(I)alamin adenosyltransferase: TAM4_1930; cob(I)alamin adenosyltransferase: TAM4_1246.
